O-glycan degradation in Lactobacillus rhamnosus R0011
Subsystem of AGORA2 Lactobacillus rhamnosus R0011, a genome-scale metabolic model of Lactobacillus rhamnosus R0011, version 2.01. It holds 5 reactions and 2 genes.
Reactions are grouped by the subsystem they have in other AGORA2 strains.

1. GD1b synthase (GD1BS)
   CMP-N-acetyl-beta-neuraminate(2-) + ganglioside GM1 <=> CMP + GD1b + H+  (cytoplasm)
   Genes: R0011_RS09900

2. GD2 synthase (GD2S)
   N-Acetyl-D-galactosaminyl-1,4-beta-N-acetylneuraminyl-2,3-alpha-D- galactosyl-1,4-beta-D-glucosylceramide + CMP-N-acetyl-beta-neuraminate(2-) <=> CMP + GD2 + H+  (cytoplasm)
   Genes: R0011_RS09900

3. GQ1 synthase (GQ1S)
   CMP-N-acetyl-beta-neuraminate(2-) + GT1a <=> CMP + GQ1 + H+  (cytoplasm)
   Genes: R0011_RS09900

4. GT1b synthase (GT1BS)
   CMP-N-acetyl-beta-neuraminate(2-) + N-acetylneuraminosyl-D-galactosyl-N-acetyl-D-galactosaminyl-(N-acetylneuraminosyl)-D-galactosyl-D-glucosylceramide dianion <=> CMP + GT1b + H+  (cytoplasm)
   Genes: R0011_RS09900

5. Sialidase, Cytosol (Neu2) (NEU23)
   GT1b + H2O => N-acetylneuraminate + GD1b  (cytoplasm)
   Genes: R0011_RS04190

Genes: R0011_RS09900, R0011_RS04190